Phenylalanine, tyrosine and tryptophan biosynthesis in Komagataeibacter medellinensis NBRC 3288
Subsystem of KBase model GCF_000182745.2, a genome-scale metabolic model of Komagataeibacter medellinensis NBRC 3288. It holds 18 reactions and 15 genes.
The model file names no subsystems; reactions are grouped by the subsystem or pathway that their identifiers have in BiGG, VMH, KEGG or MetaCyc, so a group may be only a fragment of its pathway.

1. Shikimate:NADP+ 3-oxidoreductase, EC 1.1.1.25, 1.1.1.282
   NADP + Shikimate ⇌ NADPH + H+ + 3-Dehydroshikimate  (cytosol)
   Genes: GLX_RS00090

2. Phosphoenolpyruvate:D-erythrose-4-phosphate C-(1-carboxyvinyl)transferase (phosphate hydrolysing, 2-carboxy-2-oxoethyl-forming), EC 2.5.1.54, 4.1.2.15
   H2O + Phosphoenolpyruvate + D-Erythrose4-phosphate → Phosphate + DAHP  (cytosol)
   Genes: GLX_RS13105

3. 2-Dehydro-3-deoxy-D-arabino-heptonate 7-phosphate phosphate-lyase (cyclyzing), EC 4.2.3.4
   DAHP → Phosphate + 5-Dehydroquinate  (cytosol)
   Genes: GLX_RS13200

4. 3-Dehydroquinate hydro-lyase, EC 4.2.1.10
   5-Dehydroquinate → H2O + 3-Dehydroshikimate  (cytosol)
   Genes: GLX_RS10040

5. ATP:shikimate 3-phosphotransferase, EC 2.7.1.71
   ATP + Shikimate → ADP + H+ + 3-phosphoshikimate  (cytosol)

6. Phosphoenolpyruvate:3-phosphoshikimate 5-O-(1-carboxyvinyl)-transferase, EC 2.5.1.19
   Phosphoenolpyruvate + 3-phosphoshikimate ⇌ Phosphate + 5-O--1-Carboxyvinyl-3-phosphoshikimate  (cytosol)
   Genes: GLX_RS05790

7. 5-O-(1-Carboxyvinyl)-3-phosphoshikimate phosphate-lyase (chorismate-forming), EC 4.2.3.5
   5-O--1-Carboxyvinyl-3-phosphoshikimate → Phosphate + Chorismate  (cytosol)
   Genes: GLX_RS03230

8. Chorismate pyruvate-lyase (amino-accepting), EC 4.1.3.27
   L-Glutamine + Chorismate → Pyruvate + L-Glutamate + H+ + Anthranilate  (cytosol)
   Genes: GLX_RS03975 and GLX_RS03970

9. N-(5-Phospho-D-ribosyl)anthranilate:pyrophosphate phosphoribosyl-transferase, EC 2.4.2.18
   Anthranilate + PRPP → PPi + H+ + N-5-phosphoribosyl-anthranilate  (cytosol)
   Genes: GLX_RS03965

10. N-(5-Phospho-beta-D-ribosyl)anthranilate ketol-isomerase, EC 5.3.1.24
   N-5-phosphoribosyl-anthranilate ⇌ 1-(2-carboxyphenylamino)-1-deoxyribulose 5-phosphate  (cytosol)
   Genes: GLX_RS10005

11. 1-(2-Carboxyphenylamino)-1-deoxy-D-ribulose-5-phosphate carboxy-lyase(cyclizing), EC 4.1.1.48
   H+ + 1-(2-carboxyphenylamino)-1-deoxyribulose 5-phosphate → H2O + CO2 + Indoleglycerol phosphate  (cytosol)
   Genes: GLX_RS03960

12. (1S,2R)-1-C-(indol-3-yl)glycerol 3-phosphate D-glyceraldehyde-3-phosphate-lyase, EC 4.1.2.8, 4.2.1.20
   Indoleglycerol phosphate ⇌ Glyceraldehyde3-phosphate + indol  (cytosol)
   Genes: GLX_RS09610 and GLX_RS09605

13. L-serine hydro-lyase (adding indole; L-tryptophan-forming), EC 4.2.1.122, 4.2.1.20
   L-Serine + indol → H2O + L-Tryptophan  (cytosol)
   Genes: GLX_RS09610 and GLX_RS09605

14. chorismate pyruvate-lyase (amino-accepting; anthranilate-forming), EC 4.1.3.27
   NH3 + Chorismate → H2O + Pyruvate + H+ + Anthranilate  (cytosol)
   Genes: GLX_RS03975 and GLX_RS03970

15. Chorismate pyruvatemutase, EC 5.4.99.5
   Chorismate → Prephenate  (cytosol)

16. Prephenate:NAD+ oxidoreductase(decarboxylating), EC 1.3.1.12
   NAD + Prephenate → NADH + CO2 + p-hydroxyphenylpyruvate  (cytosol)
   Genes: GLX_RS09115

17. Prephenate:NADP+ oxidoreductase(decarboxylating), EC 1.3.1.13
   NADP + Prephenate → NADPH + CO2 + p-hydroxyphenylpyruvate  (cytosol)
   Genes: GLX_RS09115

18. prephenate hydro-lyase (decarboxylating; phenylpyruvate-forming), EC 4.2.1.51, 4.2.1.91
   H+ + Prephenate → H2O + CO2 + Phenylpyruvate  (cytosol)
   Genes: GLX_RS02870

Genes: GLX_RS09610, GLX_RS09605, GLX_RS09115, GLX_RS13200, GLX_RS03975, GLX_RS03970, GLX_RS00090, GLX_RS02870, GLX_RS03230, GLX_RS10005, GLX_RS03965, GLX_RS05790, GLX_RS10040, GLX_RS13105, GLX_RS03960